Path2Models BMID000000141181: Pyruvate metabolism
Organism: Corynebacterium diphtheriae (strain ATCC 700971 / NCTC 13129 / Biotype gravis)
32 reactions and 29 genes.
The model assigns no subsystems; reactions are grouped by the KEGG pathway of their KEGG reaction, so a group may be only a fragment of its pathway. Arrows are two-way because the pipeline did not curate directions.

reaction | equation | compartment | EC | gene rule | PMID
acetyl-CoA:phosphate acetyltransferase | CoA + acetyl phosphate(2-) <-> acetyl-CoA(4-) + phosphate | intracellular | 2.3.1.8 | DIP2055 | -
acetyl-CoA:3-methyl-2-oxobutanoate C-acetyltransferase (thioester-hydrolysing, carboxymethyl-forming) | H2O + acetyl-CoA(4-) + 3-methyl-2-oxobutanoate <-> H(+) + CoA + (2S)-2-isopropylmalate(2-) | intracellular | 2.3.3.13, 4.1.3.12 | DIP0266 | -
Acetyl-CoA:carbon-dioxide ligase (ADP-forming) | H(+) + malonyl-CoA(5-) + ADP + phosphate <-> acetyl-CoA(4-) + ATP + bicarbonate | intracellular | 6.4.1.2 | DIP0787 or DIP0649 | -
Pyruvate:carbon-dioxide ligase (ADP-forming) | pyruvate + ATP + bicarbonate <-> H(+) + oxaloacetate + ADP + phosphate | intracellular | 6.4.1.1 | DIP0646 or DIP0739 | -
GTP:oxaloacetate carboxy-lyase (adding GTP;phosphoenolpyruvate-forming) | H(+) + oxaloacetate + GTP <-> CO(2) + GDP(2-) + phosphoenolpyruvate | intracellular | 4.1.1.32 | DIP2180 or DIP1122 | -
pyruvate:thiamin diphosphate acetaldehydetransferase (decarboxylating) | H(+) + H(+) + pyruvate + Thiamine diphosphate <-> CO(2) + 2-Hydroxyethyl-ThPP | intracellular | 1.2.4.1, 2.2.1.6, 4.1.1.1 | DIP1687 or DIP1098 or DIP1099 or DIP0368 or DIP0645 | -
R03270 | H(+) + [Dihydrolipoyllysine-residue acetyltransferase] S-acetyldihydrolipoyllysine + Thiamine diphosphate <-> 2-Hydroxyethyl-ThPP + Enzyme N6-(lipoyl)lysine | intracellular | 1.2.4.1 | DIP1687 or DIP0368 or DIP0645 | -
enzyme N6-(dihydrolipoyl)lysine:NAD+ oxidoreductase | H(+) + NADH(2-) + Enzyme N6-(lipoyl)lysine <-> dihydrolipoylprotein + NAD(+) | intracellular | 1.8.1.4 | DIP0368 or DIP0645 or DIP1002 or DIP1639 or DIP1687 | -
acetyl-CoA:enzyme N6-(dihydrolipoyl)lysine S-acetyltransferase | dihydrolipoylprotein + acetyl-CoA(4-) <-> CoA + [Dihydrolipoyllysine-residue acetyltransferase] S-acetyldihydrolipoyllysine | intracellular | 2.3.1.12 | DIP0368 or DIP0645 or DIP1687 | -
Acetaldehyde:NAD+ oxidoreductase | H2O + acetaldehyde + NAD(+) <-> 2 H(+) + NADH(2-) + acetate | intracellular | 1.17.1.4, 1.2.1.18, 1.2.1.19, 1.2.1.21, 1.2.1.22, 1.2.1.24, 1.2.1.28, 1.2.1.3, 1.2.1.31, 1.2.1.32, 1.2.1.36, 1.2.1.39, 1.2.1.41, 1.2.1.46, 1.2.1.47, 1.2.1.48, 1.2.1.5, 1.2.1.69, 1.2.1.8, 1.5.1.12 | DIP2115 | -
ATP:acetate phosphotransferase | acetyl phosphate(2-) + ADP <-> acetate + ATP | intracellular | 2.7.2.1, 2.7.2.15 | DIP2054 | -
pyruvate:ubiquinone oxidoreductase | H2O + pyruvate + Ubiquinone <-> CO(2) + acetate + Ubiquinol | intracellular | 1.2.5.1 | DIP1952 | -
Acetaldehyde:NADP+ oxidoreductase | H2O + NADP(+) + acetaldehyde <-> 2 H(+) + acetate + NADPH | intracellular | 1.2.1.3, 1.2.1.4, 1.2.1.5 | DIP2115 | -
Acetyl phosphate phosphohydrolase | H2O + acetyl phosphate(2-) <-> H(+) + acetate + phosphate | intracellular | 3.6.1.7 | DIP1541 | -
diphosphate:acetate phosphotransferase | acetyl phosphate(2-) + phosphate <-> diphosphate(3-) + acetate | intracellular | 2.7.2.12 | DIP2054 | -
ITP:oxaloacetate carboxy-lyase (adding ITP; phosphoenolpyruvate-forming) | H(+) + CO(2) + phosphoenolpyruvate + IDP <-> ITP(3-) + oxaloacetate | intracellular | 4.1.1.32, 4.1.1.49 | DIP2180 or DIP1122 | -
(S)-malate:NAD+ oxidoreductase | H(+) + NADH(2-) + oxaloacetate <-> NAD(+) + (S)-malate | intracellular | 1.1.1.299, 1.1.1.37, 1.1.1.38 | DIP1787 | -
(S)-malate hydro-lyase (fumarate-forming) | H2O + fumarate(2-) <-> (S)-malate | intracellular | 4.2.1.2 | DIP0938 | -
(S)-Malate:(acceptor) oxidoreductase | H(+) + FAD + (S)-malate <-> H(+) + FADH2 + oxaloacetate | intracellular | 1.1.5.4, 1.1.99.16 | DIP1492 | -
phosphate:oxaloacetate carboxy-lyase (adding phosphate;phosphoenolpyruvate-forming) | H(+) + oxaloacetate + phosphate <-> CO(2) + H2O + phosphoenolpyruvate | intracellular | 4.1.1.31 | DIP1122 or DIP2180 | -
oxaloacetate carboxy-lyase (pyruvate-forming) | H(+) + oxaloacetate <-> CO(2) + pyruvate | intracellular | 1.1.1.38, 1.1.1.40, 4.1.1.-, 4.1.1.3 | DIP0739 or DIP0646 | -
pyruvate:ferredoxin 2-oxidoreductase (CoA-acetylating) | H(+) + CO(2) + reduced ferredoxin + acetyl-CoA(4-) <-> CoA + oxidized ferredoxin + pyruvate | intracellular | 1.2.7.-, 1.2.7.1 | DIP0368 or DIP0645 or DIP1687 | -
(S)-Lactate:NAD+ oxidoreductase | H(+) + NADH(2-) + pyruvate <-> (S)-lactate + NAD(+) | intracellular | 1.1.1.27 | DIP0427 or DIP2255 | -
(S)-Lactate:ferricytochrome-c 2-oxidoreductase | 2 H(+) + pyruvate + 2 ferrocytochrome c <-> (S)-lactate + 2 ferricytochrome c | intracellular | 1.1.2.3 | DIP0427 or DIP2255 | -
(S)-Lactate:oxaloacetate oxidoreductase | pyruvate + (S)-malate <-> (S)-lactate + oxaloacetate | intracellular | 1.1.99.7 | DIP0427 or DIP2255 | -
ATP:oxaloacetate carboxy-lyase (transphosphorylating;phosphoenolpyruvate-forming) | CO(2) + ADP + phosphoenolpyruvate <-> ATP + oxaloacetate | intracellular | 4.1.1.49 | DIP1122 or DIP2180 | -
(S)-malate:NADP+ oxidoreductase | H(+) + oxaloacetate + NADPH <-> NADP(+) + (S)-malate | intracellular | 1.1.1.299, 1.1.1.82 | DIP1787 | -
ATP:pyruvate 2-O-phosphotransferase | pyruvate + ATP <-> H(+) + ADP + phosphoenolpyruvate | intracellular | 2.7.1.40 | DIP1553 or DIP1783 | -
NTP:pyruvate O2-phosphotransferase | pyruvate + ribonucleoside triphosphate <-> ribonucleoside diphosphate + phosphoenolpyruvate | intracellular | 2.7.1.40 | DIP1553 | -
ATP:pyruvate,water phosphotransferase | H2O + pyruvate + ATP <-> 2 H(+) + AMP + phosphoenolpyruvate + phosphate | intracellular | 2.7.9.2 | DIP1553 | -
Acetyl-CoA:formate C-acetyltransferase | CoA + pyruvate <-> acetyl-CoA(4-) + formate | intracellular | 1.97.1.4, 2.3.1.54 | DIP0368 or DIP0645 or DIP1687 | -
Succinate:ubiquinone oxidoreductase | succinate(2-) + Ubiquinone <-> Ubiquinol + fumarate(2-) | intracellular | 1.3.5.1 | DIP0370 or DIP0371 or DIP0372 | -